One subsystem of KBase model GCF_000237085.1, a genome-scale metabolic model of Acetivibrio clariflavus DSM 19732: 16 reactions and 21 genes.
The model file names no subsystems; reactions are grouped by the subsystem or pathway that their identifiers have in BiGG, VMH, KEGG or MetaCyc, so a group may be only a fragment of its pathway.

1. D-Glyceraldehyde-3-phosphate:NAD+ oxidoreductase(phosphorylating), EC 1.2.1.12, 1.2.1.59
   NAD + Phosphate + Glyceraldehyde3-phosphate <=> NADH + H+ + 1,3-Bisphospho-D-glycerate  (cytosol)
   Genes: CLOCL_RS05625

2. ATP:3-phospho-D-glycerate 1-phosphotransferase, EC 2.7.2.3
   ATP + 3-Phosphoglycerate <=> ADP + 1,3-Bisphospho-D-glycerate  (cytosol)
   Genes: CLOCL_RS05630

3. GTP:oxaloacetate carboxy-lyase (adding GTP;phosphoenolpyruvate-forming), EC 4.1.1.32
   Oxaloacetate + GTP => CO2 + GDP + Phosphoenolpyruvate  (cytosol)
   Genes: CLOCL_RS04815

4. ATP:pyruvate 2-O-phosphotransferase, EC 2.7.1.40
   ATP + Pyruvate <=> ADP + Phosphoenolpyruvate + H+  (cytosol)
   Genes: CLOCL_RS05310

5. 2-phospho-D-glycerate hydro-lyase (phosphoenolpyruvate-forming), EC 4.2.1.11
   2-Phospho-D-glycerate <=> H2O + Phosphoenolpyruvate  (cytosol)
   Genes: CLOCL_RS05815

6. (S)-Lactate:NAD+ oxidoreductase, EC 1.1.1.27
   NAD + L-Lactate <=> NADH + Pyruvate + H+  (cytosol)
   Genes: CLOCL_RS07105 and CLOCL_RS16280

7. pyruvate:thiamin diphosphate acetaldehydetransferase (decarboxylating), EC 1.2.4.1, 2.2.1.6, 4.1.1.1
   Pyruvate + TPP + H+ => CO2 + 2-Hydroxyethyl-ThPP  (cytosol)
   Genes: CLOCL_RS03150 and CLOCL_RS19880 and CLOCL_RS20260 and CLOCL_RS20265

8. D-glyceraldehyde-3-phosphate aldose-ketose-isomerase, EC 5.3.1.1
   Glyceraldehyde3-phosphate <=> Glycerone-phosphate  (cytosol)
   Genes: CLOCL_RS05635

9. glycogen synthase (ADPGlc), EC 2.4.1.21
   ADPglucose + glycogen(n-1) <=> ADP + Glycogen  (cytosol)
   Genes: CLOCL_RS05225 and CLOCL_RS10950

10. ATP:beta-D-glucose 6-phosphotransferase, EC 2.7.1.1, 2.7.1.2
   ATP + beta-D-Glucose <=> ADP + H+ + beta-D-Glucose 6-phosphate  (cytosol)
   Genes: CLOCL_RS18860

11. beta-D-Glucose 6-phosphate ketol-isomerase, EC 5.3.1.9
   beta-D-Glucose 6-phosphate <=> D-fructose-6-phosphate  (cytosol)
   Genes: CLOCL_RS06485

12. alpha-D-Glucose 6-phosphate ketol-isomerase, EC 5.1.3.15, 5.3.1.9
   D-glucose-6-phosphate <=> beta-D-Glucose 6-phosphate  (cytosol)
   Genes: CLOCL_RS06485

13. 2-Phospho-D-glycerate 2,3-phosphomutase, EC 5.4.2.1, 5.4.2.11, 5.4.2.12
   2-Phospho-D-glycerate <=> 3-Phosphoglycerate  (cytosol)
   Genes: CLOCL_RS05640

14. Ethanol:NAD+ oxidoreductase, EC 1.1.1.1, 1.1.1.71
   NAD + Ethanol <=> NADH + H+ + Acetaldehyde  (cytosol)
   Genes: CLOCL_RS18395 and CLOCL_RS10695 and CLOCL_RS00560

15. Acetaldehyde:NAD+ oxidoreductase, EC 1.2.1.3, 1.2.1.5
   H2O + NAD + Acetaldehyde => NADH + Acetate + 2 H+  (cytosol)
   Genes: CLOCL_RS18390

16. alpha-D-Glucose 1-phosphate 1,6-phosphomutase, EC 5.4.2.2, 5.4.2.5
   D-glucose-6-phosphate => Glucose-1-phosphate  (cytosol)

Subsystem: Glycolysis / Gluconeogenesis